Chloroalkane and chloroalkene degradation in Clostridiales genomosp. BVAB3 (strain UPII9-5)
Subsystem of Path2Models BMID000000141527, a genome-scale metabolic model of Clostridiales genomosp. BVAB3 (strain UPII9-5). It holds 3 reactions and 2 genes.
The model assigns no subsystems; reactions are grouped by the KEGG pathway of their KEGG reaction, so a group may be only a fragment of its pathway. Arrows are two-way because the pipeline did not curate directions.

reaction | equation | compartment | EC | gene rule | PMID
MNXR10316_i: reduced ferredoxin:acetylene oxidoreductase (ATP-hydrolysing) | 2 H(+) + reduced ferredoxin + H2O + ATP + acetylene <=> oxidized ferredoxin + ADP + phosphate + ethene | intracellular | 1.18.6.1 | HMPREF0868_0212 | -
MNXR15972_i: trans-3-Chloro-2-propene-1-ol:NAD+ oxidoreductase | H(+) + NADH(2-) + trans-3-Chloroallyl aldehyde <=> 3-chloroprop-2-en-1-ol + NAD(+) | intracellular | 1.1.1.1 | HMPREF0868_0538 | -
MNXR15973_i: cis-3-chloro-2-propene-1-ol:NAD+ oxidoreductase | H(+) + NADH(2-) + cis-3-Chloroallyl aldehyde <=> cis-3-chloroprop-2-en-1-ol + NAD(+) | intracellular | 1.1.1.1 | HMPREF0868_0538 | -